Glutathione metabolism in Mycobacterium canettii CIPT 140070017
Subsystem of Path2Models BMID000000142339, a genome-scale metabolic model of Mycobacterium canettii CIPT 140070017. It holds 14 reactions and 14 genes.
The model assigns no subsystems; reactions are grouped by the KEGG pathway of their KEGG reaction, so a group may be only a fragment of its pathway. Arrows are two-way because the pipeline did not curate directions.

reaction | equation | compartment | EC | gene rule | PMID
MNXR2793_i: 6-phospho-D-gluconate:NADP+ 2-oxidoreductase (decarboxylating) | CO(2) + D-ribulose 5-phosphate(2-) + NADPH <=> 6-phosphonatooxy-D-gluconate + NADP(+) | intracellular | 1.1.1.-, 1.1.1.44 | BN45_30170 or BN45_50108 | -
MNXR2456_i: D-glucose-6-phosphate:NADP+ 1-oxidoreductase | H(+) + 6-O-phosphono-D-glucono-1,5-lactone + NADPH <=> NADP(+) + beta-D-glucose 6-phosphate(2-) | intracellular | 1.1.1.49 | BN45_30169 or BN45_30539 | -
MNXR31729_i: Isocitrate:NADP+ oxidoreductase (decarboxylating) | CO(2) + 2-oxoglutarate + NADPH <=> NADP(+) + isocitrate(3-) | intracellular | 1.1.1.42 | BN45_10078 or BN45_60383 | -
MNXR2826_i: glutathione:NADP+ oxidoreductase | H(+) + glutathione disulfide(2-) + NADPH <=> NADP(+) + 2 glutathione | intracellular | 1.6.4.2, 1.8.1.7 | BN45_51251 | -
MNXR31648_i: glutathione gamma-glutamylaminopeptidase | H2O + glutathione <=> L-cysteinylglycine + L-glutamate | intracellular | 2.3.2.2, 3.4.11.4, 3.4.19.13 | BN45_20042 or BN45_50767 | -
MNXR718_i: L-cysteinylglycine dipeptidase | H2O + L-cysteinylglycine <=> glycine + L-cysteine zwitterion | intracellular | 3.4.11.1, 3.4.11.2, 3.4.11.23, 3.4.13.-, 3.4.13.18, 3.4.13.3 | BN45_50850 or BN45_50539 | -
MNXR32879_i: L-glutamate:L-cysteine gamma-ligase (ADP-forming) | H(+) + L-gamma-glutamyl-L-cysteinate(1-) + ADP + phosphate <=> ATP + L-cysteine zwitterion + L-glutamate | intracellular | 6.3.2.2 | BN45_110060 | -
MNXR48635_i: (5-Glutamyl)-peptide:amino-acid 5-glutamyltransferase | H2O + R-S-Glutathione <=> H(+) + R-S-Cysteinylglycine + L-glutamate | intracellular | 2.3.2.2 | BN45_20042 or BN45_50767 | -
MNXR15854_i: R04951 | H2O + R-S-Cysteinylglycine <=> S-alkyl-L-cysteine + glycine | intracellular | 3.4.11.1, 3.4.11.2, 3.4.11.23, 3.4.13.- | BN45_50850 or BN45_50539 | -
MNXR33124_i: 5-oxo-L-proline amidohydrolase (ATP-hydrolysing) | 2 H2O + ATP + 5-oxo-L-prolinate <=> H(+) + ADP + L-glutamate + phosphate | intracellular | 3.5.2.9 | BN45_10292 | -
MNXR54737_i: glutathione:L-amino-acid 5-glutamyltransferase | H(+) + an L-amino acid + glutathione <=> 5-L-glutamyl amino acid + L-cysteinylglycine | intracellular | 2.3.2.2 | BN45_20042 or BN45_50767 | -
MNXR4895_i: S-adenosylmethioninamine:spermidine 3-aminopropyltransferase | H(+) + 5'-S-methyl-5'-thioadenosine + spermine(4+) <=> spermidine(3+) + S-adenosylmethioninaminium | intracellular | 2.5.1.16, 2.5.1.22 | BN45_50992 | -
MNXR4892_i: S-adenosylmethioninamine:putrescine 3-aminopropyltransferase | H(+) + spermidine(3+) + 5'-S-methyl-5'-thioadenosine <=> putrescine + S-adenosylmethioninaminium | intracellular | 2.5.1.16 | BN45_50992 | -
MNXR60752_i: S-adenosylmethioninamine:cadaverine 3-aminopropyltransferase | H(+) + 5'-S-methyl-5'-thioadenosine + aminopropylcadaverine <=> S-adenosylmethioninaminium + cadaverine | intracellular | 2.5.1.16 | BN45_50992 | -

Genes: BN45_30170, BN45_50108, BN45_30169, BN45_30539, BN45_50992, BN45_50850, BN45_50539, BN45_20042, BN45_50767, BN45_10078, BN45_60383, BN45_110060, BN45_10292, BN45_51251